LPL_RA9 (Devlin-Moyer/macaw): glycolysis V (Pyrococcus)
Organism: Lactiplantibacillus plantarum WCFS1
5 reactions and 6 genes.

1. D-fructose-1,6-bisphosphate D-glyceraldehyde-3-phosphate-lyase (glycerone-phosphate-forming);fructose-bisphosphate aldolase;fructose bisphosphate aldolase;fructose-1,6-bisphosphate aldolase;fructose-1,6-biphosphate aldolase;fructose-1,6-phosphate aldolase (F16ALDOLASE-RXN), EC 4.1.2.13
   fructose 1,6-bisphosphate ⇌ glycerone phosphate + D-glyceraldehyde 3-phosphate  (system)
   Genes: lp_0330

2. triosephosphate isomerase;triose-phosphate isomerase;D-glyceraldehyde-3-phosphate aldose-ketose-isomerase;triose phosphate isomerase (TRIOSEPISOMERIZATION-RXN), EC 5.3.1.1
   D-glyceraldehyde 3-phosphate ⇌ glycerone phosphate  (system)
   Genes: lp_0791

3. phosphoglucose isomerase;glucose-6-phosphate isomerase;Glucose-6-phosphate isomerase;glucose 6-phosphate isomerase;phosphohexose isomerase (PGLUCISOM-RXN), EC 5.3.1.9
   D-glucose-6-phosphate ⇌ beta-D-fructofuranose 6-phosphate  (system)
   Genes: lp_2502

4. enolase;phosphoglycerate enolase;phosphopyruvate hydratase (2PGADEHYDRAT-RXN), EC 4.2.1.11
   2-phospho-D-glycerate ⇌ phosphoenolpyruvate + H2O  (system)
   Genes: lp_0792 or lp_1920

5. pyruvate kinase (PEPDEPHOS-RXN), EC 2.7.1.40
   ADP + phosphoenolpyruvate + H+ → ATP + pyruvate  (system)
   Genes: lp_1897